SRR9205817.asm1 (Gibbons-Lab/2021_microbiome_course_data): Inorganic Ion Transport and Metabolism
Organism: an organism or community that the file does not name
63 reactions and 56 genes.
The model file names no subsystems; reactions are grouped by the subsystem or pathway that their identifiers have in BiGG, VMH, KEGG or MetaCyc, so a group may be only a fragment of its pathway.

- Calcium [cytosol] + Sodium [periplasm] ⇌ Calcium [periplasm] + Sodium [cytosol]. Calcium / sodium antiporter (1:1), encoded by k141_82_69.
- ATP [cytosol] + Copper [cytosol] + H2O [cytosol] → ADP [cytosol] + Copper [periplasm] + H+ [cytosol] + Phosphate [cytosol]. Copper (Cu+2) ABC transporter (periplasm) (EC 3.6.3.4), encoded by k141_120_3 or k141_99_41.
- 2-3-dihydroxybenzoylserine trimer-Fe-III [extracellular space] + H+ [periplasm] → 2-3-dihydroxybenzoylserine trimer-Fe-III [periplasm] + H+ [cytosol]. 23dhbsz3  Fe III import, encoded by k141_2_7 or k141_43_128.
- ATP [cytosol] + 2-3-dihydroxybenzoylserine trimer-Fe-III [periplasm] + H2O [cytosol] → ADP [cytosol] + 2-3-dihydroxybenzoylserine trimer-Fe-III [cytosol] + H+ [cytosol] + Phosphate [cytosol]. 23dhbsz3 Fe III transport via ABC system periplasm, encoded by k141_100_3 and k141_14_53.
- FADH2 + 2 2-3-dihydroxybenzoylserine trimer-Fe-III → 2 2-3-dihydroxybenzoylserine trimer + FAD + 2 Fe2+ + 4 H+ in the cytosol. Fe3dhbzs3 Fe III reduction and offloading, no gene assigned.
- 2-3-dihydroxybenzoylserine trimer + H2O → 2-3-dihydroxybenzoylserine dimer + 2,3-dihydroxybenzoylserine + H+ in the cytosol. 23DHBS polymer hydrolase, no gene assigned.
- 2-3-dihydroxybenzoylserine dimer + H2O → 2 2,3-dihydroxybenzoylserine + H+ in the cytosol. 23DHBS polymer hydrolase, no gene assigned.
- 4 Fe2+ + 4 H+ + O2 → 4 Iron (Fe3+) + 2 H2O in the cytosol. Ferroxidase (EC 1.16.3.1), encoded by k141_113_8.
- ATP [cytosol] + Fe2+ [periplasm] + H2O [cytosol] → ADP [cytosol] + Fe2+ [cytosol] + H+ [cytosol] + Phosphate [cytosol]. Iron (II) transport via ABC system (periplasm), encoded by k141_16_23.
- Fe2+ [periplasm] + H+ [periplasm] → Fe2+ [cytosol] + H+ [cytosol]. Iron (II) transport in via proton symport (periplasm), encoded by k141_143_171.
- ATP [cytosol] + Fe(III)dicitrate [periplasm] + H2O [cytosol] → ADP [cytosol] + 2 Citrate [cytosol] + Iron (Fe3+) [cytosol] + H+ [cytosol] + Phosphate [cytosol]. Iron transport from ferric-dicitrate via ABC system (periplasm), encoded by k141_139_21 or k141_48_50 or (k141_100_3 and k141_14_53).
- ATP [cytosol] + Fe-enterobactin [periplasm] + H2O [cytosol] → ADP [cytosol] + Fe-enterobactin [cytosol] + H+ [cytosol] + Phosphate [cytosol]. Fe-enterobactin transport via ABC system (periplasm) (EC 3.6.3.34), encoded by k141_100_3 and k141_14_53.
- FADH2 + 2 Fe-enterobactin → 2 Enterochelin + FAD + 2 Fe2+ + 2 H+ in the cytosol. Fe-enterobactin reduction (Fe(III)-unloading), no gene assigned.
- Enterochelin [periplasm] + H+ [periplasm] → Enterochelin [extracellular space] + H+ [cytosol]. Enterochelin transport (secretion periplasm), no gene assigned.
- 4 Fe2+ + 4 H+ + O2 → 4 Iron (Fe3+) + 2 H2O in the periplasm. Ferroxidase (EC 1.16.3.1), no gene assigned.
- ATP [cytosol] + Iron (Fe3+) [periplasm] + H2O [cytosol] → ADP [cytosol] + Iron (Fe3+) [cytosol] + H+ [cytosol] + Phosphate [cytosol]. Iron (III) transport via ABC system (periplasm to cytoplasm) (EC 3.6.3.30), encoded by k141_108_5.
- Hydrogen sulfide + 2 O2 → 2 H+ + Sulfate in the cytosol. Hydrogen sulfide oxidation, spontaneous (no gene).
- ATP [cytosol] + H2O [cytosol] + Mercury charged 2 [cytosol] → ADP [cytosol] + H+ [cytosol] + Mercury charged 2 [periplasm] + Phosphate [cytosol]. Mercury (Hg+2) ABC transporter (periplasm), encoded by k141_99_41.
- Magnesium [periplasm] → Magnesium [cytosol]. Magnesium (+2) transport in via diffusion, encoded by k141_54_23.
- ATP [cytosol] + H2O [cytosol] + Magnesium [periplasm] → ADP [cytosol] + H+ [cytosol] + Magnesium [cytosol] + Phosphate [cytosol]. Magnesium (Mg+2) ABC transporter (ubtake, periplasm) (EC 3.6.3.2), encoded by k141_130_50 or k141_90_18 or (k141_54_23 and k141_71_35).
- 2 H+ [periplasm] + Sodium [cytosol] → 2 H+ [cytosol] + Sodium [periplasm]. Sodium proton antiporter (H:NA is 2) (periplasm), encoded by k141_143_164.
- H+ [periplasm] + Sodium [cytosol] → H+ [cytosol] + Sodium [periplasm]. Sodium transport out via proton antiport (cytoplasm to periplasm), encoded by k141_108_40 or k141_144_16 or k141_146_54 or k141_16_16 or k141_77_5.
- Ammonium [periplasm] ⇌ Ammonium [cytosol]. Ammonia reversible transport (periplasm), encoded by k141_110_48 (can also be spontaneous).
- Nitrite [cytosol] + Nitrate [periplasm] → Nitrite [periplasm] + Nitrate [cytosol]. Nitrate transport in via nitrite antiport (periplasm), no gene assigned.
- O2 [periplasm] ⇌ O2 [cytosol]. O2 transport via diffusion (periplasm), spontaneous (no gene).
- Phosphate [cytosol] → Phosphate [periplasm]. Phosphate export via facillated diffusion (periplasm), encoded by k141_90_21.
- ATP [cytosol] + H2O [cytosol] + Phosphate [periplasm] → ADP [cytosol] + H+ [cytosol] + 2 Phosphate [cytosol]. Phosphate transport via ABC system (uptake, periplasm) (EC 3.6.3.27), encoded by k141_76_16 and k141_76_17 and k141_76_18.
- H+ [periplasm] + Salmochelin-S2-Fe-III [extracellular space] → H+ [cytosol] + Salmochelin-S2-Fe-III [periplasm]. Salmochelin s2 Fe III import, encoded by k141_2_7.
- ATP [cytosol] + H2O [cytosol] + Salmochelin-S2-Fe-III [periplasm] → ADP [cytosol] + H+ [cytosol] + Phosphate [cytosol] + Salmochelin-S2-Fe-III [cytosol]. Salmochelin s2 Fe III transport via ABC system periplasm, encoded by k141_100_3 and k141_14_53.
- FADH2 + 2 Salmochelin-S2-Fe-III → FAD + 2 Fe2+ + 4 H+ + 2 Salmochelin-S2 in the cytosol. Salmochelin s2 Fe III reduction and offloading, no gene assigned.
- H2O + Salmochelin-S2 → Salmochelin-S1 + Salmochelin-SX in the cytosol. Salmochelin s2 hydrolase, no gene assigned.
- H2O + Salmochelin-S1 → 2,3-dihydroxybenzoylserine + Salmochelin-SX + H+ in the cytosol. Salmochelin s1 hydrolase, no gene assigned.
- ATP [cytosol] + H2O [cytosol] + Salmochelin-S4-Fe-III [periplasm] → ADP [cytosol] + H+ [cytosol] + Phosphate [cytosol] + Salmochelin-S4-Fe-III [cytosol]. Salmochelin S4 Fe III transport via ABC system periplasm, encoded by k141_100_3 and k141_14_53.
- FADH2 + 2 Salmochelin-S4-Fe-III → FAD + 2 Fe2+ + 4 H+ + 2 Salmochelin-S4 in the cytosol. Salmochelin S4 Fe III reduction Fe III unloading, no gene assigned.
- H+ [periplasm] + Salmochelin-S4 [periplasm] → H+ [cytosol] + Salmochelin-S4 [extracellular space]. Salmochelin S4 transport secretion periplasm, no gene assigned.
- Selenite [extracellular space] ⇌ Selenite [cytosol]. Selenite transport via diffusion, cytosol, no gene assigned.
- ATP [cytosol] + H2O [cytosol] + Selenate [periplasm] → ADP [cytosol] + H+ [cytosol] + Phosphate [cytosol] + Selenate [cytosol]. Selenatenate transport via ABC system (periplasm), encoded by k141_120_16 or k141_43_39 or k141_80_31.
- Selenate [extracellular space] ⇌ Selenate [cytosol]. SELt, no gene assigned.
- 2 H+ [periplasm] + Selenate [periplasm] → 2 H+ [cytosol] + Selenate [cytosol]. Selenate transport via proton symport (periplasm), encoded by k141_120_16 or k141_27_1.
- ATP [cytosol] + H2O [cytosol] + Selenite [periplasm] → ADP [cytosol] + H+ [cytosol] + Phosphate [cytosol] + Selenite [cytosol]. Selenite ABC transporter (periplasm), encoded by k141_120_16.
- H+ [periplasm] + Selenite [periplasm] → H+ [cytosol] + Selenite [cytosol]. Selenite transport via proton symport (periplasm), encoded by k141_120_16 or k141_27_1.
- H+ [periplasm] + Sulfate [periplasm] → H+ [cytosol] + Sulfate [cytosol]. Sulfate transport in via proton symport (periplasm to cytoplasm), encoded by k141_82_18.
- ATP [cytosol] + H2O [cytosol] + Sulfate [periplasm] → ADP [cytosol] + H+ [cytosol] + Phosphate [cytosol] + Sulfate [cytosol]. Sulfate transport via ABC system (periplasm) (EC 3.6.3.25), encoded by k141_119_9 or k141_120_16 or k141_14_18 or k141_27_1 or k141_39_55 or k141_48_79 or k141_76_17 or k141_80_31 or (k141_48_79 and k141_76_17).
- ATP [cytosol] + H2O [cytosol] + Thiosulfate [periplasm] → ADP [cytosol] + H+ [cytosol] + Phosphate [cytosol] + Thiosulfate [cytosol]. Thiosulfate transport via ABC system (periplasm) (EC 3.6.3.25), encoded by k141_120_16 or k141_14_18 or k141_27_1 or k141_39_55 or k141_80_31.
- ATP [cytosol] + Cadmium [cytosol] + H2O [cytosol] → ADP [cytosol] + Cadmium [periplasm] + H+ [cytosol] + Phosphate [cytosol]. Cadmium (Cd+2) ABC transporter (periplasm) (EC 3.6.3.3, 3.6.3.46), encoded by k141_99_41.
- Cadmium [periplasm] → Cadmium [cytosol]. Cadmium (+2) transport in via permease (no H+), no gene assigned.
- Cadmium [cytosol] + H+ [periplasm] → Cadmium [periplasm] + H+ [cytosol]. Cadmium (Cd+2) transport out via proton antiport (periplasm), encoded by k141_110_88.
- 2 Chloride [cytosol] + H+ [periplasm] → 2 Chloride [periplasm] + H+ [cytosol]. Chloride transport out via proton antiport (2:1) (periplasm), encoded by k141_96_7 or k141_99_5.
- Chloride [periplasm] → Chloride [cytosol]. Chloride ion transport in via diffusion (periplasm), no gene assigned.
- ATP [cytosol] + Co2+ [cytosol] + H2O [cytosol] → ADP [cytosol] + Co2+ [periplasm] + H+ [cytosol] + Phosphate [cytosol]. Cobalt (Co+2) ABC transporter (periplasm), encoded by k141_99_41.
- ATP [cytosol] + Co2+ [periplasm] + H2O [cytosol] → ADP [cytosol] + Co2+ [cytosol] + H+ [cytosol] + Phosphate [cytosol]. Cobalt II transport via ABC system periplasm I, encoded by k141_48_50.
- Co2+ [cytosol] + H+ [periplasm] → Co2+ [periplasm] + H+ [cytosol]. Cobalt (Co+2) transport out via proton antiport (periplasm), encoded by k141_110_88.
- ATP [cytosol] + H2O [cytosol] + Potassium [periplasm] → ADP [cytosol] + H+ [cytosol] + Potassium [cytosol] + Phosphate [cytosol]. Potassium ABC transporter (periplasm) (EC 3.6.3.10, 3.6.3.12), encoded by (k141_148_13 and k141_148_14) or (k141_148_13 and k141_148_14 and k141_148_15) or (k141_148_13 and k141_148_14 and k141_148_15 and k141_148_17).
- H+ [periplasm] + Potassium [cytosol] → H+ [cytosol] + Potassium [periplasm]. Potassium transport out via proton antiport (periplasm), encoded by k141_108_40 or k141_113_32 or k141_146_54 or k141_14_7 or k141_17_2 or k141_77_5.
- H+ [periplasm] + Potassium [periplasm] → H+ [cytosol] + Potassium [cytosol]. Potassium transport in via proton symport (periplasm), encoded by k141_108_38 or k141_17_11 or k141_71_32 or k141_99_8 or (k141_108_38 and k141_17_12).
- H+ [periplasm] + Manganese [cytosol] → H+ [cytosol] + Manganese [periplasm]. Manganese (Mn+2) transport out via proton antiport (periplasm), encoded by k141_110_88.
- ATP [cytosol] + H2O [cytosol] + Manganese [periplasm] → ADP [cytosol] + H+ [cytosol] + Manganese [cytosol] + Phosphate [cytosol]. Manganese Mn2 transport via ABC system periplasm (EC 3.6.3.35), encoded by k141_66_22 or k141_89_30 or (k141_139_21 and k141_54_81) or (k141_54_81 and k141_89_30).
- ATP [cytosol] + H2O [cytosol] + Nickel [cytosol] → ADP [cytosol] + H+ [cytosol] + Nickel [periplasm] + Phosphate [cytosol]. Nickle (Ni+2) ABC transporter (periplasm) (EC 3.6.3.24), encoded by k141_99_41.
- ATP [cytosol] + H2O [cytosol] + Nickel [periplasm] → ADP [cytosol] + H+ [cytosol] + Nickel [cytosol] + Phosphate [cytosol]. Nickel transport via ABC system (uptake, periplasm) (EC 3.6.3.24), encoded by k141_130_107 or k141_130_50.
- H+ [periplasm] + Nickel [cytosol] → H+ [cytosol] + Nickel [periplasm]. Nickle (Ni+2) transport out via proton antiport (periplasm), encoded by k141_110_88.
- ATP [cytosol] + H2O [cytosol] + Zinc [cytosol] → ADP [cytosol] + H+ [cytosol] + Phosphate [cytosol] + Zinc [periplasm]. Zinc (Zn+2) ABC transporter, efflux (periplasm) (EC 3.6.3.5), encoded by k141_99_41.
- ATP [cytosol] + H2O [cytosol] + Zinc [periplasm] → ADP [cytosol] + H+ [cytosol] + Phosphate [cytosol] + Zinc [cytosol]. Zinc (Zn+2) transport via ABC system (periplasm) (EC 3.6.3.5), encoded by k141_89_30 or (k141_139_21 and k141_54_81) or (k141_54_81 and k141_89_30).
- H+ [periplasm] + Zinc [cytosol] → H+ [cytosol] + Zinc [periplasm]. Zinc (Zn+2) transport out via proton antiport (periplasm), encoded by k141_110_88.

Genes: k141_82_69, k141_99_41, k141_110_88, k141_96_7, k141_99_5, k141_120_3, k141_48_50, k141_100_3, k141_14_53, k141_2_7, k141_43_128, k141_16_23, k141_143_171, k141_139_21, k141_108_5, k141_113_8, k141_148_13, k141_148_14, k141_148_15, k141_148_17, k141_108_38, k141_17_11, k141_71_32, k141_99_8, k141_17_12, k141_108_40, k141_113_32, k141_146_54, k141_14_7, k141_17_2, k141_77_5, k141_54_23, k141_130_50, k141_90_18, k141_71_35, k141_66_22, k141_89_30, k141_54_81, k141_143_164, k141_144_16, k141_16_16, k141_110_48, k141_130_107, k141_90_21, k141_76_16, k141_76_17, k141_76_18, k141_120_16, k141_43_39, k141_80_31, k141_27_1, k141_82_18, k141_119_9, k141_14_18, k141_39_55, k141_48_79